One subsystem of KBase model GCF_001456065.2, a genome-scale metabolic model of Clostridium butyricum: 4 reactions and 7 genes.
The model file names no subsystems; reactions are grouped by the subsystem or pathway that their identifiers have in BiGG, VMH, KEGG or MetaCyc, so a group may be only a fragment of its pathway.

- ATP + D-fructose-1-phosphate ⇌ ADP + H+ + D-fructose-1,6-bisphosphate in the cytosol. ATP:D-fructose-1-phosphate 6-phosphotransferase (EC 2.7.1.56), encoded by ATN24_RS11405 and ATN24_RS02900.
- D-fructose-1-phosphate ⇌ Glycerone-phosphate + D-Glyceraldehyde in the cytosol. D-Fructose 1-phosphate D-glyceraldehyde-3-phosphate-lyase (EC 4.1.2.13), encoded by ATN24_RS10070.
- D-mannose-6-phosphate ⇌ D-Mannose1-phosphate in the cytosol. D-Mannose 6-phosphate 1,6-phosphomutase (EC 5.4.2.8), encoded by ATN24_RS06590.
- GDP + D-Mannose1-phosphate ⇌ Phosphate + GDP-mannose in the cytosol. GDP:D-mannose-1-phosphate guanylyltransferase (EC 2.7.7.22), encoded by ATN24_RS03080 and ATN24_RS16360 and ATN24_RS12750.

Subsystem: Fructose and mannose metabolism